One subsystem of Lactobacillus suebicus DSM 5007 = KCTC 3549 (Tjmoutinho/Lactobacillus), a genome-scale metabolic model of Paucilactobacillus suebicus DSM 5007 = KCTC 3549: 6 reactions and 1 gene.
The model file names no subsystems; reactions are grouped by the subsystem or pathway that their identifiers have in BiGG, VMH, KEGG or MetaCyc, so a group may be only a fragment of its pathway.

1. hydroxycinnamoyl-CoA:anthocyanidin 3,5-diglucoside 5-O-glucoside-6'''-O-hydroxycinnamoyltransferase, EC 2.3.1.153
   4-Coumaroyl-CoA + Pelargonin <=> CoA + Pelargonidin 3-O-beta-D-glucoside 5-O-(6-coumaroyl-beta-D-glucoside)  (cytosol)
   Genes: 1423807_._3_._peg_._917

2. hydroxycinnamoyl-CoA:anthocyanidin 3,5-diglucoside 5-O-glucoside-6'''-O-hydroxycinnamoyltransferase, EC 2.3.1.153
   Caffeoyl-CoA + Cyanin <=> CoA + Cyanidin 3-glucoside 5-caffeoylglucoside  (cytosol)
   Genes: 1423807_._3_._peg_._917

3. hydroxycinnamoyl-CoA:anthocyanidin 3,5-diglucoside 5-O-glucoside-6'''-O-hydroxycinnamoyltransferase, EC 2.3.1.153
   Caffeoyl-CoA + Delphin <=> CoA + Delphinidin 3-glucoside 5-caffoyl-glucoside  (cytosol)
   Genes: 1423807_._3_._peg_._917

4. hydroxycinnamoyl-CoA:anthocyanidin 3,5-diglucoside 5-O-glucoside-6'''-O-hydroxycinnamoyltransferase, EC 2.3.1.153
   4-Coumaroyl-CoA + Delphin <=> CoA + Delphinidin 3-O-beta-D-glucoside 5-O-(6-coumaroyl-beta-D-glucoside)  (cytosol)
   Genes: 1423807_._3_._peg_._917

5. hydroxycinnamoyl-CoA:anthocyanidin 3,5-diglucoside 5-O-glucoside-6'''-O-hydroxycinnamoyltransferase, EC 2.3.1.153
   Caffeoyl-CoA + Pelargonin <=> CoA + Pelargonidin 3-glucoside 5-caffeoylglucoside  (cytosol)
   Genes: 1423807_._3_._peg_._917

6. hydroxycinnamoyl-CoA:anthocyanidin 3,5-diglucoside 5-O-glucoside-6'''-O-hydroxycinnamoyltransferase, EC 2.3.1.153
   4-Coumaroyl-CoA + Cyanin <=> CoA + Cyanidin 3-O-beta-D-glucoside 5-O-(6-coumaroyl-beta-D-glucoside)  (cytosol)
   Genes: 1423807_._3_._peg_._917

Subsystem: Anthocyanin biosynthesis